02060 - Phosphotransferase system (PTS) in an organism or community that the file does not name
Subsystem of p-thermo_repair (HaijiaoShi/BIM), a genome-scale metabolic model of an organism or community that the file does not name. It holds 14 reactions and 14 genes.

reaction | equation | compartment | EC | gene rule | PMID
GLC__Dtpts: D-Glucose PTS transport | C00029 [extracellular space] + Phosphoenolpyruvate [cytosol] -> Glucose 6-phosphate [cytosol] + Pyruvate [cytosol] | several | - | RTMO06003 | -
FRUtpts: Transport of D-fructose via PTS | D-Fructose [extracellular space] + Phosphoenolpyruvate [cytosol] -> D-Fructose 6-phosphate [cytosol] + Pyruvate [cytosol] | several | - | RTMO06004 | -
MNLtpts: Transport of Mannitol via PTS | Mannitol [extracellular space] + Phosphoenolpyruvate [cytosol] -> D-Mannitol [cytosol] + Pyruvate [cytosol] | several | - | RTMO06008 | -
CELLBtpts: Transport of cellobiose vis pts | Cellobiose [extracellular space] + Phosphoenolpyruvate [cytosol] -> 6-Phospho-beta-D-glucosyl-(1,4)-D-glucose [cytosol] + Pyruvate [cytosol] | several | - | RTMO06009 | -
SUCRtpts: Transport of sucrose via pts | Phosphoenolpyruvate [cytosol] + Sucrose [extracellular space] -> H+ [cytosol] + Pyruvate [cytosol] + Sucrose 6-phosphate [cytosol] | several | - | RTMO06010 | -
MANtpts: Mannose transport via PTS | D-Mannose [extracellular space] + Phosphoenolpyruvate [cytosol] -> D-Mannose-6-phosphate [cytosol] + Pyruvate [cytosol] | several | - | RTMO06013 | -
SBTtpts: Transport of D-sorbitol via pts | Phosphoenolpyruvate [cytosol] + D-Sorbitol [extracellular space] -> H+ [cytosol] + Pyruvate [cytosol] + D-Sorbitol 6-phosphate [cytosol] | several | - | RTMO06014 | -
ACGAMtpts: Transport of N-Acetyl-D-glucosamine via pts | N-Acetyl-D-glucosamine [extracellular space] + Phosphoenolpyruvate [cytosol] -> N-Acetyl-D-glucosamine [cytosol] + Pyruvate [cytosol] | several | - | RTMO06016 | -
ARBTtpts: Transport of arbutin via pts | Arbutin [extracellular space] + Phosphoenolpyruvate [cytosol] -> Arbutin 6-phosphate [cytosol] + H+ [cytosol] + Pyruvate [cytosol] | several | - | RTMO06017 | -
SALCNtpts: Salicin transport via PTS | Phosphoenolpyruvate [cytosol] + Salicin [extracellular space] -> Pyruvate [cytosol] + Salicin 6-phosphate [cytosol] | several | - | RTMO06018 | -
MALTtpts: Transport of Maltose via PTS | Maltose [extracellular space] + Phosphoenolpyruvate [cytosol] -> Maltose [cytosol] + Pyruvate [cytosol] | several | - | RTMO06020 | -
TREtpts: Transport of Trehalose via PTS | Phosphoenolpyruvate [cytosol] + Trehalose [extracellular space] -> Pyruvate [cytosol] + Trehalose 6-phosphate [cytosol] | several | - | RTMO06021 | -
TAGtpts: Transport of tag__D via PTS | Phosphoenolpyruvate [cytosol] + D-tagatose [extracellular space] -> H+ [cytosol] + Pyruvate [cytosol] + D-Tagatose 1-phosphate [cytosol] | several | - | RTMO06038 | -
ACMUMtpts: Tansport of acmum via PTS | N-Acetylmuramate [extracellular space] + Phosphoenolpyruvate [cytosol] -> N-Acetylmuramic acid 6-phosphate [cytosol] + H+ [cytosol] + Pyruvate [cytosol] | several | - | RTMO06073 | -

Genes: RTMO06003, RTMO06004, RTMO06008, RTMO06009, RTMO06010, RTMO06013, RTMO06014, RTMO06016, RTMO06017, RTMO06018, RTMO06020, RTMO06021, RTMO06038, RTMO06073